A KEGG organism pathway
Organism: Bifidobacterium adolescentis BBMN23 (Prokaryotes > Bacteria > Actinomycetota > Bifidobacterium)
Genes are placed on KEGG's reference pathway by orthology. The organism may not use every step.
Only part of this genome's gene assignments is listed here.

Reaction sequence 1
1) Glycerone phosphate <=> D-Glyceraldehyde 3-phosphate. D-Glyceraldehyde 3-phosphate <=> Glycerone phosphate (R01015, EC 5.3.1.1). Catalysed by triosephosphate isomerase (TIM): BBMN23_0965.
2) D-Glyceraldehyde 3-phosphate <=> 3-Phospho-D-glyceroyl phosphate. D-Glyceraldehyde 3-phosphate + Orthophosphate + NAD+ <=> 3-Phospho-D-glyceroyl phosphate + NADH + H+ (R01061, EC 1.2.1.12). Catalysed by glyceraldehyde 3-phosphate dehydrogenase (phosphorylating): BBMN23_1223.
3) 3-Phospho-D-glyceroyl phosphate <=> 3-Phospho-D-glycerate. ATP + 3-Phospho-D-glycerate <=> ADP + 3-Phospho-D-glyceroyl phosphate (R01512, EC 2.7.2.3). Catalysed by phosphoglycerate kinase: BBMN23_0966.
4) 3-Phospho-D-glycerate <=> 2-Phospho-D-glycerate. 2-Phospho-D-glycerate <=> 3-Phospho-D-glycerate (R01518, EC 5.4.2.11). Catalysed by 2,3-bisphosphoglycerate-dependent phosphoglycerate mutase: BBMN23_0408, BBMN23_1003.
5) 2-Phospho-D-glycerate <=> Phosphoenolpyruvate. 2-Phospho-D-glycerate <=> Phosphoenolpyruvate + H2O (R00658, EC 4.2.1.11). Catalysed by enolase 1/2/3: BBMN23_0708.
6) Phosphoenolpyruvate => Pyruvate. ATP + Pyruvate <=> ADP + Phosphoenolpyruvate (R00200, EC 2.7.1.40). Catalysed by pyruvate kinase: BBMN23_0741.

Reaction sequence 2 (genes listed for only part of it)
1) alpha-D-Glucose => alpha-D-Glucose 6-phosphate. Polyphosphate + alpha-D-Glucose <=> Polyphosphate + alpha-D-Glucose 6-phosphate (R02189, EC 2.7.1.63). Catalysed by polyphosphate glucokinase: BBMN23_1098.
2) alpha-D-Glucose 6-phosphate <=> D-Fructose 6-phosphate (R13199, EC 5.3.1.9). Catalysed by glucose-6-phosphate isomerase: BBMN23_0259.
3) D-Fructose 6-phosphate => D-Fructose 1,6-bisphosphate. Reaction R00756 or R05805.
4) D-Fructose 1,6-bisphosphate <=> Glycerone phosphate + D-Glyceraldehyde 3-phosphate (R01068, EC 4.1.2.13). Catalysed by fructose-bisphosphate aldolase, class II: BBMN23_0057.
5) Glycerone phosphate <=> D-Glyceraldehyde 3-phosphate. Reaction R01015 (BBMN23_0965), as in step 1 of reaction sequence 1.
6) D-Glyceraldehyde 3-phosphate <=> 3-Phospho-D-glyceroyl phosphate. Reaction R01061 (BBMN23_1223), as in step 2 of reaction sequence 1.
7) 3-Phospho-D-glyceroyl phosphate <=> 3-Phospho-D-glycerate. Reaction R01512 (BBMN23_0966), as in step 3 of reaction sequence 1.
8) 3-Phospho-D-glycerate <=> 2-Phospho-D-glycerate. Reaction R01518 (BBMN23_0408, BBMN23_1003), as in step 4 of reaction sequence 1.
9) 2-Phospho-D-glycerate <=> Phosphoenolpyruvate. Reaction R00658 (BBMN23_0708), as in step 5 of reaction sequence 1.
10) Phosphoenolpyruvate => Pyruvate. Reaction R00200 (BBMN23_0741), as in step 6 of reaction sequence 1.

Further reactions
- Enzyme N6-(dihydrolipoyl)lysine <=> Enzyme N6-(lipoyl)lysine. Enzyme N6-(dihydrolipoyl)lysine + NAD+ <=> Enzyme N6-(lipoyl)lysine + NADH + H+ (R07618, EC 1.8.1.4). Catalysed by dihydrolipoyl dehydrogenase: BBMN23_1084.
- alpha-D-Glucose <=> beta-D-Glucose (R01602, EC 5.1.3.3). Catalysed by aldose 1-epimerase: BBMN23_1227.
- beta-D-Glucose => beta-D-Glucose 6-phosphate. Polyphosphate + beta-D-Glucose <=> Polyphosphate + beta-D-Glucose 6-phosphate (R02187, EC 2.7.1.63). Catalysed by polyphosphate glucokinase: BBMN23_1098.
- alpha-D-Glucose 6-phosphate <=> beta-D-Glucose 6-phosphate (R02739, EC 5.3.1.9). Catalysed by glucose-6-phosphate isomerase: BBMN23_0259.
- alpha-D-Glucose 6-phosphate <=> beta-D-Fructose 6-phosphate (R02740, EC 5.3.1.9). Catalysed by glucose-6-phosphate isomerase: BBMN23_0259.
- (S)-Lactate <=> Pyruvate. (S)-Lactate + NAD+ <=> Pyruvate + NADH + H+ (R00703, EC 1.1.1.27). Catalysed by L-lactate dehydrogenase: BBMN23_1262.
- Ethanol <=> Acetaldehyde. Ethanol + NAD+ <=> Acetaldehyde + NADH + H+ (R00754, EC 1.1.1.1). Catalysed by acetaldehyde dehydrogenase / alcohol dehydrogenase: BBMN23_0348.
- D-Glucose 1-phosphate <=> alpha-D-Glucose 6-phosphate (R00959, EC 5.4.2.2). Catalysed by phosphoglucomutase: BBMN23_0395.

The pathway described above: Glycolysis / Gluconeogenesis - Bifidobacterium adolescentis BBMN23
KEGG pathway bado00010
Class: Metabolism > Carbohydrate metabolism

Glycolysis is the process of converting glucose into pyruvate and generating small amounts of ATP (energy) and NADH (reducing power). It is a central pathway that produces important precursor metabolites: six-carbon compounds of glucose-6P and fructose-6P and three-carbon compounds of glycerone-P, glyceraldehyde-3P, glycerate-3P, phosphoenolpyruvate, and pyruvate. Acetyl-CoA, another important precursor metabolite, is produced by oxidative decarboxylation of pyruvate. When the enzyme genes of this pathway are examined in completely sequenced genomes, the reaction steps of three-carbon compounds from glycerone-P to pyruvate form a conserved core module, which is found in almost all organisms and which sometimes contains operon structures in bacterial genomes. Gluconeogenesis is a synthesis pathway of glucose from noncarbohydrate precursors. It is essentially a reversal of glycolysis with minor variations of alternative paths.

Modules complete in this genome
- Glycolysis, core module involving three-carbon compounds (M00002)
